A KEGG organism pathway
Organism: Desulfovectis peckii JCM 17209
Derived from the reference map by orthology, which does not show that the pathway is active here.
Only part of this genome's gene assignments is listed here.

Reactions:
* L-Glutamyl-tRNA(Glu) <=> (S)-4-Amino-5-oxopentanoate. L-Glutamyl-tRNA(Glu) + NADPH + H+ <=> (S)-4-Amino-5-oxopentanoate + tRNA(Glu) + NADP+ (R04109, EC 1.2.1.70). Catalysed by glutamyl-tRNA reductase: hemA (JCM17209_08570).
* Glycine <=> Ammonia. Glycine + Tetrahydrofolate + NAD+ <=> 5,10-Methylenetetrahydrofolate + Ammonia + CO2 + NADH + H+ (R01221, EC 1.4.1.27). Catalysed by dihydrolipoyl dehydrogenase: lpdA (JCM17209_09220); glycine cleavage system T protein (aminomethyltransferase): gcvT (JCM17209_17710).
* 6,7-Dimethyl-8-(D-ribityl)lumazine <=> Riboflavin. 2 6,7-Dimethyl-8-(D-ribityl)lumazine <=> Riboflavin + 5-Amino-6-(1-D-ribitylamino)uracil (R00066, EC 2.5.1.9). Catalysed by riboflavin synthase: ribE_2 (JCM17209_13420).
* L-Methionine <=> S-Adenosyl-L-methionine. Orthophosphate + Diphosphate + S-Adenosyl-L-methionine <=> ATP + L-Methionine + H2O (R00177, EC 2.5.1.6). Catalysed by S-adenosylmethionine synthetase: metK (JCM17209_00140).
* (2S,4S)-4-Hydroxy-2,3,4,5-tetrahydrodipicolinate <=> 2,3,4,5-Tetrahydrodipicolinate. 2,3,4,5-Tetrahydrodipicolinate + NAD+ + H2O <=> (2S,4S)-4-Hydroxy-2,3,4,5-tetrahydrodipicolinate + NADH + H+ (R04198, EC 1.17.1.8). Catalysed by 4-hydroxy-tetrahydrodipicolinate reductase: dapB (JCM17209_11800).
* (2S,4S)-4-Hydroxy-2,3,4,5-tetrahydrodipicolinate <=> 2,3,4,5-Tetrahydrodipicolinate. 2,3,4,5-Tetrahydrodipicolinate + NADP+ + H2O <=> (2S,4S)-4-Hydroxy-2,3,4,5-tetrahydrodipicolinate + NADPH + H+ (R04199, EC 1.17.1.8). Catalysed by 4-hydroxy-tetrahydrodipicolinate reductase: dapB.
* 2-Dehydro-3-deoxy-D-arabino-heptonate 7-phosphate <=> 3-Dehydroquinate. 2-Dehydro-3-deoxy-D-arabino-heptonate 7-phosphate <=> 3-Dehydroquinate + Orthophosphate (R03083, EC 4.2.3.4). Catalysed by 3-dehydroquinate synthase: aroB (JCM17209_15350).
* Acetate <=> Acetyl-CoA. ATP + Acetate + CoA <=> AMP + Diphosphate + Acetyl-CoA (R00235, EC 6.2.1.1). Catalysed by acetyl-CoA synthetase: acs (JCM17209_01140).
* Pyruvate <=> Phosphoenolpyruvate. ATP + Pyruvate <=> ADP + Phosphoenolpyruvate (R00200, EC 2.7.1.40). Catalysed by pyruvate kinase: pyk (JCM17209_17450).
* Pyruvate <=> Acetyl-CoA. Pyruvate + CoA + NAD+ <=> Acetyl-CoA + CO2 + NADH + H+ (R00209, EC 1.2.1.104). Catalysed by dihydrolipoyl dehydrogenase: lpdA.
* 2-Oxoglutarate <=> Succinyl-CoA. 2-Oxoglutarate + CoA + NAD+ <=> Succinyl-CoA + CO2 + NADH + H+ (R08549, EC 1.2.1.105). Catalysed by dihydrolipoyl dehydrogenase: lpdA.
* L-Serine <=> Pyruvate. L-Serine <=> Pyruvate + Ammonia (R00220, EC 4.3.1.19). Catalysed by threonine dehydratase: ilvA (JCM17209_07530).
* 2-Oxoadipate <=> Glutaryl-CoA. 2-Oxoadipate + CoA + NAD+ <=> Glutaryl-CoA + CO2 + NADH + H+ (R01933, EC 1.2.1.-). Catalysed by dihydrolipoyl dehydrogenase: lpdA.
* Starch <=> D-Glucose 1-phosphate. Starch + Orthophosphate <=> Amylose + D-Glucose 1-phosphate (R02111, EC 2.4.1.1). Catalysed by 4-alpha-glucanotransferase: malQ (JCM17209_10980).
* L-Threonine <=> 2-Oxobutanoate. L-Threonine <=> 2-Oxobutanoate + Ammonia (R00996, EC 4.3.1.19). Catalysed by threonine dehydratase: ilvA.
* Xanthosine 5'-phosphate <=> Xanthine. Xanthosine 5'-phosphate + Diphosphate <=> Xanthine + 5-Phospho-alpha-D-ribose 1-diphosphate (R02142, EC 2.4.2.8). Catalysed by hypoxanthine phosphoribosyltransferase: hpt (JCM17209_16670).
* Ethanol <=> Acetaldehyde. Ethanol + NAD+ <=> Acetaldehyde + NADH + H+ (R00754, EC 1.1.1.1). Catalysed by acetaldehyde dehydrogenase / alcohol dehydrogenase: adhE (JCM17209_01460).
* 2-(Formamido)-N1-(5'-phosphoribosyl)acetamidine <=> Aminoimidazole ribotide. ATP + 2-(Formamido)-N1-(5'-phosphoribosyl)acetamidine <=> ADP + Orthophosphate + Aminoimidazole ribotide (R04208, EC 6.3.3.1). Catalysed by phosphoribosylformylglycinamidine cyclo-ligase: purM (JCM17209_16490).
* Enzyme N6-(dihydrolipoyl)lysine + NAD+ <=> Enzyme N6-(lipoyl)lysine + NADH + H+ (R07618, EC 1.8.1.4). Catalysed by dihydrolipoyl dehydrogenase: lpdA.

Name of this pathway: Biosynthesis of secondary metabolites - Desulfovectis peckii JCM 17209
KEGG pathway dpk01110
Class: Pathway map
